AGORA2 Escherichia coli KTE171: Sulfur metabolism
Organism: Escherichia coli KTE171
13 reactions and 20 genes.

1. S-Alkyl-L-cysteine S-oxide alkyl-sulfenate-lyase (ACOASL)
   S-Alkyl-L-cysteine S-oxide <=> 2-aminoacrylic acid + Alkyl sulfenate  (cytosol)
   Genes: A31Q_RS04740

2. Adenosine phosphosulfate reductase (Menaquinol) (APSRmq), EC 1.8.4.8
   Menaquinol 8 + Phosphoadenosine phosphosulfate => 2 proton + Menaquinone 8 + adenosine 3,5-bismonophosphate(4-) + Sulfite  (cytosol)
   Genes: 1182738.3.3463_12.peg

3. sulfite reductase (NADPH2) (SULRi), EC 1.8.1.2
   5 proton + 3 Nicotinamide adenine dinucleotide phosphate - reduced + Sulfite => 3 Water + Hydrogen sulfide + 3 Nicotinamide adenine dinucleotide phosphate  (cytosol)
   Genes: 1182738.3.3464_14.peg or 1182738.3.3465_15.peg

4. Thiosulfate thiol sulfurtransferase (TSULST)
   2 Reduced glutathione + thiosulfate(2-) <=> Oxidized glutathione + Hydrogen sulfide + Sulfite  (cytosol)
   Genes: WP_000577988.1

5. Thiosulfate Sulfurtransferase (THSFST), EC 2.8.1.1
   hydrogen cyanide + thiosulfate(2-) <=> proton + Sulfite + thiocyanate  (cytosol)
   Genes: A31Q_RS02740

6. thiol-containing-reductant:hydroperoxide oxidoreductase (H2O2OR)
   2 Aryl thiol + Hydroperoxide <=> Water + alcohol + Oxidized thiol-containing reductant (R-S-S-R)  (cytosol)
   Genes: WP_001068682.1

7. S-Methyl-3-phospho-1-thio-D-glycerate phosphohydrolase (MPTGPH)
   Water + S-Methyl-3-phospho-1-thio-D-glycerate <=> proton + S-Methyl-1-thio-D-glycerate + hydrogenphosphate  (cytosol)
   Genes: A31Q_RS02930 or WP_001031729.1

8. Sulfoacetaldehyde acetyltransferase (SACALDACT), EC 2.3.3.15
   hydrogenphosphate + Sulfoacetaldehyde => Acetyl phosphate + proton + Sulfite  (cytosol)
   Genes: A31Q_RS18380 or WP_001575491.1

9. Sulfate adenyltransferase (SADT2), EC 2.7.7.4
   ATP + GTP + Water + sulfate => 5-adenylyl sulfate(2-) + GDP + hydrogenphosphate + Diphosphate  (cytosol)
   Genes: (WP_000372108.1 or A31Q_RS05960) and A31Q_RS05965

10. Taurine dioxygenase (TAUDO), EC 1.14.11.17
   2-Oxoglutarate + O2 + Taurine => Aminoacetaldehyde + Carbon dioxide + proton + Sulfite + Succinate  (cytosol)
   Genes: A31Q_RS18225

11. FMN-dependent monooxygenase taurine (TFMO2)
   Reduced FMN + O2 + Taurine => Aminoacetaldehyde + FMN + Water + proton + Sulfite  (cytosol)
   Genes: WP_000056006.1 or A31Q_RS15500

12. AMP,sulfite:thioredoxin-disulfide oxidoreductase(adenosine-5-phosphosulfate-forming) (PAAMOR), EC 1.8.4.10
   Water + Phosphoadenosine phosphosulfate + Reduced thioredoxin => AMP + 2 proton + hydrogenphosphate + Sulfite + Oxidized thioredoxin  (cytosol)
   Genes: unknown gene and A31Q_RS05940

13. Thioredoxin reductase (EC 1.8.1.9) (TRDRr)
   proton + Nicotinamide adenine dinucleotide phosphate - reduced + Oxidized thioredoxin <=> Nicotinamide adenine dinucleotide phosphate + Reduced thioredoxin  (cytosol)
   Genes: WP_000537418.1 or A31Q_RS15740

Genes: A31Q_RS04740, 1182738.3.3463_12.peg, WP_001068682.1, A31Q_RS02930, WP_001031729.1, A31Q_RS05940, A31Q_RS18380, WP_001575491.1, WP_000372108.1, A31Q_RS05960, A31Q_RS05965, 1182738.3.3464_14.peg, 1182738.3.3465_15.peg, A31Q_RS18225, WP_000056006.1, A31Q_RS15500, A31Q_RS02740, WP_000537418.1, A31Q_RS15740, WP_000577988.1